Biosynthesis of amino acids - Methylovorus glucosotrophus
KEGG pathway mei01230
Organism: Methylovorus glucosotrophus (Prokaryotes > Bacteria > Betaproteobacteria > Methylovorus)
Projected from a reference pathway through KEGG orthologs, so not all of it need apply to this organism.
Class: Pathway map

Valine/isoleucine biosynthesis, pyruvate => valine / 2-oxobutanoate => isoleucine (module M00019, complete in this genome):
1) Pyruvate => (S)-2-Acetolactate. (S)-2-Acetolactate + CO2 <=> 2 Pyruvate (R00226, EC 2.2.1.6). Catalysed by acetolactate synthase I/II/III large subunit: Msip34_0609; acetolactate synthase I/III small subunit: Msip34_0608.
2) (S)-2-Acetolactate <=> 3-Hydroxy-3-methyl-2-oxobutanoic acid (R05071, EC 1.1.1.86). Catalysed by ketol-acid reductoisomerase: Msip34_0607.
3) 3-Hydroxy-3-methyl-2-oxobutanoic acid => (R)-2,3-Dihydroxy-3-methylbutanoate. (R)-2,3-Dihydroxy-3-methylbutanoate + NADP+ <=> 3-Hydroxy-3-methyl-2-oxobutanoic acid + NADPH + H+ (R04440, EC 1.1.1.86). Catalysed by ketol-acid reductoisomerase: Msip34_0607.
- Alternative to steps 2-3: (S)-2-Acetolactate => (R)-2,3-Dihydroxy-3-methylbutanoate. (R)-2,3-Dihydroxy-3-methylbutanoate + NADP+ <=> (S)-2-Acetolactate + NADPH + H+ (R04439, EC 1.1.1.86). Catalysed by ketol-acid reductoisomerase: Msip34_0607.
4) (R)-2,3-Dihydroxy-3-methylbutanoate => 3-Methyl-2-oxobutanoic acid. (R)-2,3-Dihydroxy-3-methylbutanoate <=> 3-Methyl-2-oxobutanoic acid + H2O (R04441, EC 4.2.1.9). Catalysed by dihydroxy-acid dehydratase: Msip34_0372.
5) 3-Methyl-2-oxobutanoic acid <=> L-Valine. L-Valine + 2-Oxoglutarate <=> 3-Methyl-2-oxobutanoic acid + L-Glutamate (R01214, EC 2.6.1.42). Catalysed by branched-chain amino acid aminotransferase: Msip34_2144.
6) New starting compound: 2-Oxobutanoate => (S)-2-Aceto-2-hydroxybutanoate. Pyruvate + 2-Oxobutanoate <=> (S)-2-Aceto-2-hydroxybutanoate + CO2 (R08648, EC 2.2.1.6). Catalysed by acetolactate synthase I/II/III large subunit: Msip34_0609; acetolactate synthase I/III small subunit: Msip34_0608.
7) (S)-2-Aceto-2-hydroxybutanoate <=> (R)-3-Hydroxy-3-methyl-2-oxopentanoate (R05069, EC 1.1.1.86). Catalysed by ketol-acid reductoisomerase: Msip34_0607.
8) (R)-3-Hydroxy-3-methyl-2-oxopentanoate => (R)-2,3-Dihydroxy-3-methylpentanoate. (R)-2,3-Dihydroxy-3-methylpentanoate + NADP+ <=> (R)-3-Hydroxy-3-methyl-2-oxopentanoate + NADPH + H+ (R05068, EC 1.1.1.86). Catalysed by ketol-acid reductoisomerase: Msip34_0607.
9) (R)-2,3-Dihydroxy-3-methylpentanoate => (S)-3-Methyl-2-oxopentanoic acid. (R)-2,3-Dihydroxy-3-methylpentanoate <=> (S)-3-Methyl-2-oxopentanoic acid + H2O (R05070, EC 4.2.1.9). Catalysed by dihydroxy-acid dehydratase: Msip34_0372.
10) (S)-3-Methyl-2-oxopentanoic acid <=> L-Isoleucine. L-Isoleucine + 2-Oxoglutarate <=> (S)-3-Methyl-2-oxopentanoic acid + L-Glutamate (R02199, EC 2.6.1.42). Catalysed by branched-chain amino acid aminotransferase: Msip34_2144.

Lysine biosynthesis, succinyl-DAP pathway, aspartate => lysine (module M00016, complete in this genome):
1) L-Aspartate => 4-Phospho-L-aspartate. ATP + L-Aspartate <=> ADP + 4-Phospho-L-aspartate (R00480, EC 2.7.2.4). Catalysed by aspartate kinase: Msip34_2194.
2) 4-Phospho-L-aspartate => L-Aspartate 4-semialdehyde. L-Aspartate 4-semialdehyde + Orthophosphate + NADP+ <=> 4-Phospho-L-aspartate + NADPH + H+ (R02291, EC 1.2.1.11). Catalysed by aspartate-semialdehyde dehydrogenase: Msip34_1550.
3) L-Aspartate 4-semialdehyde => (2S,4S)-4-Hydroxy-2,3,4,5-tetrahydrodipicolinate. L-Aspartate 4-semialdehyde + Pyruvate <=> (2S,4S)-4-Hydroxy-2,3,4,5-tetrahydrodipicolinate + H2O (R10147, EC 4.3.3.7). Catalysed by 4-hydroxy-tetrahydrodipicolinate synthase: Msip34_1333, Msip34_1799.
4) (2S,4S)-4-Hydroxy-2,3,4,5-tetrahydrodipicolinate => 2,3,4,5-Tetrahydrodipicolinate. 2,3,4,5-Tetrahydrodipicolinate + NAD+ + H2O <=> (2S,4S)-4-Hydroxy-2,3,4,5-tetrahydrodipicolinate + NADH + H+ (R04198, EC 1.17.1.8). Catalysed by 4-hydroxy-tetrahydrodipicolinate reductase: Msip34_1880. Alternatively: 2,3,4,5-Tetrahydrodipicolinate + NADP+ + H2O <=> (2S,4S)-4-Hydroxy-2,3,4,5-tetrahydrodipicolinate + NADPH + H+ (R04199, EC 1.17.1.8). Catalysed by 4-hydroxy-tetrahydrodipicolinate reductase: Msip34_1880.
5) 2,3,4,5-Tetrahydrodipicolinate => N-Succinyl-2-L-amino-6-oxoheptanedioate. Succinyl-CoA + 2,3,4,5-Tetrahydrodipicolinate + H2O <=> CoA + N-Succinyl-2-L-amino-6-oxoheptanedioate (R04365, EC 2.3.1.117). Catalysed by 2,3,4,5-tetrahydropyridine-2,6-dicarboxylate N-succinyltransferase: Msip34_0932.
6) N-Succinyl-2-L-amino-6-oxoheptanedioate => N-Succinyl-LL-2,6-diaminoheptanedioate. N-Succinyl-LL-2,6-diaminoheptanedioate + 2-Oxoglutarate <=> N-Succinyl-2-L-amino-6-oxoheptanedioate + L-Glutamate (R04475, EC 2.6.1.17). Catalysed by acetylornithine/N-succinyldiaminopimelate aminotransferase: Msip34_1561; N-succinyldiaminopimelate aminotransferase: Msip34_1291.
7) N-Succinyl-LL-2,6-diaminoheptanedioate => LL-2,6-Diaminoheptanedioate. N-Succinyl-LL-2,6-diaminoheptanedioate + H2O <=> Succinate + LL-2,6-Diaminoheptanedioate (R02734, EC 3.5.1.18). Catalysed by succinyl-diaminopimelate desuccinylase: Msip34_0930.
8) LL-2,6-Diaminoheptanedioate <=> meso-2,6-Diaminoheptanedioate (R02735, EC 5.1.1.7). Catalysed by diaminopimelate epimerase: Msip34_0174.
9) meso-2,6-Diaminoheptanedioate => L-Lysine. meso-2,6-Diaminoheptanedioate <=> L-Lysine + CO2 (R00451, EC 4.1.1.20). Catalysed by diaminopimelate decarboxylase: Msip34_2600.

Shikimate pathway, phosphoenolpyruvate + erythrose-4P => chorismate (module M00022, complete in this genome):
1) Phosphoenolpyruvate + D-Erythrose 4-phosphate => 2-Dehydro-3-deoxy-D-arabino-heptonate 7-phosphate. Phosphoenolpyruvate + D-Erythrose 4-phosphate + H2O <=> 2-Dehydro-3-deoxy-D-arabino-heptonate 7-phosphate + Orthophosphate (R01826, EC 2.5.1.54). Catalysed by 3-deoxy-7-phosphoheptulonate synthase: Msip34_0960; 3-deoxy-7-phosphoheptulonate synthase: Msip34_1530.
2) 2-Dehydro-3-deoxy-D-arabino-heptonate 7-phosphate => 3-Dehydroquinate. 2-Dehydro-3-deoxy-D-arabino-heptonate 7-phosphate <=> 3-Dehydroquinate + Orthophosphate (R03083, EC 4.2.3.4). Catalysed by 3-dehydroquinate synthase: Msip34_2500.
3) 3-Dehydroquinate => 3-Dehydroshikimate. 3-Dehydroquinate <=> 3-Dehydroshikimate + H2O (R03084, EC 4.2.1.10). Catalysed by 3-dehydroquinate dehydratase II: Msip34_0025.
4) 3-Dehydroshikimate => Shikimate. Shikimate + NADP+ <=> 3-Dehydroshikimate + NADPH + H+ (R02413, EC 1.1.1.25). Catalysed by shikimate dehydrogenase: Msip34_2490.
5) Shikimate => Shikimate 3-phosphate. ATP + Shikimate <=> ADP + Shikimate 3-phosphate (R02412, EC 2.7.1.71). Catalysed by shikimate kinase: Msip34_2501.
6) Shikimate 3-phosphate => 5-O-(1-Carboxyvinyl)-3-phosphoshikimate. Phosphoenolpyruvate + Shikimate 3-phosphate <=> Orthophosphate + 5-O-(1-Carboxyvinyl)-3-phosphoshikimate (R03460, EC 2.5.1.19). Catalysed by 3-phosphoshikimate 1-carboxyvinyltransferase: Msip34_1107.
7) 5-O-(1-Carboxyvinyl)-3-phosphoshikimate => Chorismate. 5-O-(1-Carboxyvinyl)-3-phosphoshikimate <=> Chorismate + Orthophosphate (R01714, EC 4.2.3.5). Catalysed by chorismate synthase: Msip34_0592.

Histidine biosynthesis, PRPP => histidine (module M00026, complete in this genome):
1) 5-Phospho-alpha-D-ribose 1-diphosphate => 1-(5-Phospho-D-ribosyl)-ATP. 1-(5-Phospho-D-ribosyl)-ATP + Diphosphate <=> ATP + 5-Phospho-alpha-D-ribose 1-diphosphate (R01071, EC 2.4.2.17). Catalysed by ATP phosphoribosyltransferase: Msip34_0265; ATP phosphoribosyltransferase regulatory subunit: Msip34_1687.
2) 1-(5-Phospho-D-ribosyl)-ATP => Phosphoribosyl-AMP. 1-(5-Phospho-D-ribosyl)-ATP + H2O <=> Phosphoribosyl-AMP + Diphosphate (R04035, EC 3.6.1.31). Catalysed by phosphoribosyl-ATP pyrophosphohydrolase: Msip34_0274.
3) Phosphoribosyl-AMP => 5-(5-Phospho-D-ribosylaminoformimino)-1-(5-phosphoribosyl)-imidazole-4-carboxamide. Phosphoribosyl-AMP + H2O <=> 5-(5-Phospho-D-ribosylaminoformimino)-1-(5-phosphoribosyl)-imidazole-4-carboxamide (R04037, EC 3.5.4.19). Catalysed by phosphoribosyl-AMP cyclohydrolase: Msip34_0273.
4) 5-(5-Phospho-D-ribosylaminoformimino)-1-(5-phosphoribosyl)-imidazole-4-carboxamide <=> N-(5'-Phospho-D-1'-ribulosylformimino)-5-amino-1-(5''-phospho-D-ribosyl)-4-imidazolecarboxamide (R04640, EC 5.3.1.16). Catalysed by phosphoribosylformimino-5-aminoimidazole carboxamide ribotide isomerase: Msip34_0271, Msip34_1494.
5) N-(5'-Phospho-D-1'-ribulosylformimino)-5-amino-1-(5''-phospho-D-ribosyl)-4-imidazolecarboxamide => D-erythro-1-(Imidazol-4-yl)glycerol 3-phosphate. N-(5'-Phospho-D-1'-ribulosylformimino)-5-amino-1-(5''-phospho-D-ribosyl)-4-imidazolecarboxamide + L-Glutamine <=> D-erythro-1-(Imidazol-4-yl)glycerol 3-phosphate + 1-(5'-Phosphoribosyl)-5-amino-4-imidazolecarboxamide + L-Glutamate (R04558, EC 4.3.2.10). Catalysed by imidazole glycerol-phosphate synthase subunit HisF: Msip34_0272; imidazole glycerol-phosphate synthase subunit HisH: Msip34_0270.
6) D-erythro-1-(Imidazol-4-yl)glycerol 3-phosphate => 3-(Imidazol-4-yl)-2-oxopropyl phosphate. D-erythro-1-(Imidazol-4-yl)glycerol 3-phosphate <=> 3-(Imidazol-4-yl)-2-oxopropyl phosphate + H2O (R03457, EC 4.2.1.19). Catalysed by imidazoleglycerol-phosphate dehydratase: Msip34_0269.
7) 3-(Imidazol-4-yl)-2-oxopropyl phosphate => L-Histidinol phosphate. L-Histidinol phosphate + 2-Oxoglutarate <=> 3-(Imidazol-4-yl)-2-oxopropyl phosphate + L-Glutamate (R03243, EC 2.6.1.9). Catalysed by histidinol-phosphate aminotransferase: Msip34_0267, Msip34_1531.
8) L-Histidinol phosphate => L-Histidinol. Reaction R03013. No gene is listed for this step.
9) L-Histidinol => L-Histidinal. L-Histidinol + NAD+ <=> L-Histidinal + NADH + H+ (R03012, EC 1.1.1.23). Catalysed by histidinol dehydrogenase: Msip34_0266.
10) L-Histidinal => L-Histidine. L-Histidinal + H2O + NAD+ <=> L-Histidine + NADH + H+ (R01163, EC 1.1.1.23). Catalysed by histidinol dehydrogenase: Msip34_0266.

Tryptophan biosynthesis, chorismate => tryptophan (module M00023, complete in this genome):
1) Chorismate => Anthranilate. Chorismate + Ammonia <=> Anthranilate + Pyruvate + H2O (R00985, EC 4.1.3.27). Catalysed by anthranilate synthase component I: Msip34_2514; anthranilate synthase component II: Msip34_2513. Alternatively: Chorismate + L-Glutamine <=> Anthranilate + Pyruvate + L-Glutamate (R00986, EC 4.1.3.27). Catalysed by anthranilate synthase component I: Msip34_2514; anthranilate synthase component II: Msip34_2513.
2) Anthranilate => N-(5-Phospho-D-ribosyl)anthranilate. N-(5-Phospho-D-ribosyl)anthranilate + Diphosphate <=> Anthranilate + 5-Phospho-alpha-D-ribose 1-diphosphate (R01073, EC 2.4.2.18). Catalysed by anthranilate phosphoribosyltransferase: Msip34_2512.
3) N-(5-Phospho-D-ribosyl)anthranilate <=> 1-(2-Carboxyphenylamino)-1-deoxy-D-ribulose 5-phosphate (R03509, EC 5.3.1.24). Catalysed by phosphoribosylanthranilate isomerase: Msip34_1547.
4) 1-(2-Carboxyphenylamino)-1-deoxy-D-ribulose 5-phosphate => Indoleglycerol phosphate. 1-(2-Carboxyphenylamino)-1-deoxy-D-ribulose 5-phosphate <=> Indoleglycerol phosphate + CO2 + H2O (R03508, EC 4.1.1.48). Catalysed by indole-3-glycerol phosphate synthase: Msip34_2510.
5) Indoleglycerol phosphate => L-Tryptophan. L-Serine + Indoleglycerol phosphate <=> L-Tryptophan + D-Glyceraldehyde 3-phosphate + H2O (R02722, EC 4.2.1.20). Catalysed by tryptophan synthase alpha chain: Msip34_1545; tryptophan synthase beta chain: Msip34_1546.

Glycolysis, core module involving three-carbon compounds (module M00002, complete in this genome):
1) Glycerone phosphate <=> D-Glyceraldehyde 3-phosphate. D-Glyceraldehyde 3-phosphate <=> Glycerone phosphate (R01015, EC 5.3.1.1). Catalysed by triosephosphate isomerase (TIM): Msip34_0669.
2) D-Glyceraldehyde 3-phosphate <=> 3-Phospho-D-glyceroyl phosphate. D-Glyceraldehyde 3-phosphate + Orthophosphate + NAD+ <=> 3-Phospho-D-glyceroyl phosphate + NADH + H+ (R01061, EC 1.2.1.12). Catalysed by glyceraldehyde 3-phosphate dehydrogenase (phosphorylating): Msip34_0484, Msip34_0636.
3) 3-Phospho-D-glyceroyl phosphate <=> 3-Phospho-D-glycerate. ATP + 3-Phospho-D-glycerate <=> ADP + 3-Phospho-D-glyceroyl phosphate (R01512, EC 2.7.2.3). Catalysed by phosphoglycerate kinase: Msip34_0485.
4) 3-Phospho-D-glycerate <=> 2-Phospho-D-glycerate. 2-Phospho-D-glycerate <=> 3-Phospho-D-glycerate (R01518, EC 5.4.2.12). Catalysed by 2,3-bisphosphoglycerate-independent phosphoglycerate mutase: Msip34_0551.
5) 2-Phospho-D-glycerate <=> Phosphoenolpyruvate. 2-Phospho-D-glycerate <=> Phosphoenolpyruvate + H2O (R00658, EC 4.2.1.11). Catalysed by enolase 1/2/3: Msip34_0859.
6) Phosphoenolpyruvate => Pyruvate. ATP + Pyruvate <=> ADP + Phosphoenolpyruvate (R00200, EC 2.7.1.40). Catalysed by pyruvate kinase: Msip34_0486.

Threonine biosynthesis, aspartate => homoserine => threonine (module M00018, complete in this genome):
1) L-Aspartate => 4-Phospho-L-aspartate. Reaction R00480 (Msip34_2194), as in step 1 of module M00016.
2) 4-Phospho-L-aspartate => L-Aspartate 4-semialdehyde. Reaction R02291 (Msip34_1550), as in step 2 of module M00016.
3) L-Aspartate 4-semialdehyde => L-Homoserine. L-Homoserine + NAD+ <=> L-Aspartate 4-semialdehyde + NADH + H+ (R01773, EC 1.1.1.3). Catalysed by homoserine dehydrogenase: Msip34_0875. Alternatively: L-Homoserine + NADP+ <=> L-Aspartate 4-semialdehyde + NADPH + H+ (R01775, EC 1.1.1.3). Catalysed by homoserine dehydrogenase: Msip34_0875.
4) L-Homoserine => O-Phospho-L-homoserine. ATP + L-Homoserine <=> ADP + O-Phospho-L-homoserine (R01771, EC 2.7.1.39). Catalysed by homoserine kinase type II: Msip34_0391.
5) O-Phospho-L-homoserine => L-Threonine. O-Phospho-L-homoserine + H2O <=> L-Threonine + Orthophosphate (R01466, EC 4.2.3.1). Catalysed by threonine synthase: Msip34_0876.

Ornithine biosynthesis, glutamate => ornithine (module M00028, complete in this genome):
1) L-Glutamate => N-Acetyl-L-glutamate. Acetyl-CoA + L-Glutamate <=> CoA + N-Acetyl-L-glutamate (R00259, EC 2.3.1.1). Catalysed by glutamate N-acetyltransferase / amino-acid N-acetyltransferase: Msip34_0502; amino-acid N-acetyltransferase: Msip34_0478.
2) N-Acetyl-L-glutamate => N-Acetyl-L-glutamate 5-phosphate. ATP + N-Acetyl-L-glutamate <=> ADP + N-Acetyl-L-glutamate 5-phosphate (R02649, EC 2.7.2.8). Catalysed by acetylglutamate kinase: Msip34_0475.
3) N-Acetyl-L-glutamate 5-phosphate => N-Acetyl-L-glutamate 5-semialdehyde. N-Acetyl-L-glutamate 5-semialdehyde + Orthophosphate + NADP+ <=> N-Acetyl-L-glutamate 5-phosphate + NADPH + H+ (R03443, EC 1.2.1.38). Catalysed by N-acetyl-gamma-glutamyl-phosphate reductase: Msip34_0060.
4) N-Acetyl-L-glutamate 5-semialdehyde => N-Acetylornithine. N-Acetylornithine + 2-Oxoglutarate <=> N-Acetyl-L-glutamate 5-semialdehyde + L-Glutamate (R02283, EC 2.6.1.11). Catalysed by acetylornithine/N-succinyldiaminopimelate aminotransferase: Msip34_1561.
5) N-Acetylornithine => L-Ornithine. N-Acetylornithine + L-Glutamate <=> L-Ornithine + N-Acetyl-L-glutamate (R02282, EC 2.3.1.35). Catalysed by glutamate N-acetyltransferase / amino-acid N-acetyltransferase: Msip34_0502.

Pentose phosphate pathway, non-oxidative phase, fructose-6P => ribose-5P (module M00007, complete in this genome):
1) D-Fructose 6-phosphate + D-Glyceraldehyde 3-phosphate <=> D-Erythrose 4-phosphate + D-Xylulose 5-phosphate (R01067, EC 2.2.1.1). Catalysed by transketolase: Msip34_0483.
2) D-Erythrose 4-phosphate + D-Fructose 6-phosphate <=> Sedoheptulose 7-phosphate + D-Glyceraldehyde 3-phosphate. Sedoheptulose 7-phosphate + D-Glyceraldehyde 3-phosphate <=> D-Erythrose 4-phosphate + D-Fructose 6-phosphate (R08575, EC 2.2.1.2). Catalysed by transaldolase: Msip34_1499.
3) Sedoheptulose 7-phosphate + D-Glyceraldehyde 3-phosphate <=> D-Ribose 5-phosphate + D-Xylulose 5-phosphate (R01641, EC 2.2.1.1). Catalysed by transketolase: Msip34_0483.
4) D-Xylulose 5-phosphate <=> D-Ribulose 5-phosphate. D-Ribulose 5-phosphate <=> D-Xylulose 5-phosphate (R01529, EC 5.1.3.1). Catalysed by ribulose-phosphate 3-epimerase: Msip34_2516.
5) D-Ribulose 5-phosphate <=> D-Ribose 5-phosphate. D-Ribose 5-phosphate <=> D-Ribulose 5-phosphate (R01056, EC 5.3.1.6). Catalysed by ribose 5-phosphate isomerase A: Msip34_0164, Msip34_1138.

Citrate cycle, first carbon oxidation, oxaloacetate => 2-oxoglutarate (module M00010, complete in this genome):
1) Oxaloacetate + Acetyl-CoA => Citrate. Citrate + CoA <=> Acetyl-CoA + H2O + Oxaloacetate (R00351, EC 2.3.3.1). Catalysed by citrate synthase: Msip34_0064.
2) Citrate => Isocitrate. Citrate <=> cis-Aconitate + H2O (R01325, EC 4.2.1.3). Catalysed by aconitate hydratase 2 / 2-methylisocitrate dehydratase: Msip34_0996. Then: Isocitrate <=> cis-Aconitate + H2O (R01900, EC 4.2.1.3). Catalysed by aconitate hydratase 2 / 2-methylisocitrate dehydratase: Msip34_0996. Alternatively: Citrate <=> Isocitrate (R01324, EC 4.2.1.3). Catalysed by aconitate hydratase 2 / 2-methylisocitrate dehydratase: Msip34_0996.
3) Isocitrate => 2-Oxoglutarate. Isocitrate + NADP+ <=> Oxalosuccinate + NADPH + H+ (R01899, EC 1.1.1.42). Catalysed by isocitrate dehydrogenase: Msip34_0589. Then: Oxalosuccinate <=> 2-Oxoglutarate + CO2 (R00268, EC 1.1.1.42). Catalysed by isocitrate dehydrogenase: Msip34_0589. Alternatively: Isocitrate + NADP+ <=> 2-Oxoglutarate + CO2 + NADPH + H+ (R00267, EC 1.1.1.42). Catalysed by isocitrate dehydrogenase: Msip34_0589.

Proline biosynthesis, glutamate => proline (module M00015, complete in this genome):
1) L-Glutamate => L-Glutamyl 5-phosphate. ATP + L-Glutamate <=> ADP + L-Glutamyl 5-phosphate (R00239, EC 2.7.2.11). Catalysed by glutamate 5-kinase: Msip34_0515.
2) L-Glutamyl 5-phosphate => L-Glutamate 5-semialdehyde. L-Glutamate 5-semialdehyde + Orthophosphate + NADP+ <=> L-Glutamyl 5-phosphate + NADPH + H+ (R03313, EC 1.2.1.41). Catalysed by glutamate-5-semialdehyde dehydrogenase: Msip34_0571.
3) L-Glutamate 5-semialdehyde => (S)-1-Pyrroline-5-carboxylate. L-Glutamate 5-semialdehyde <=> (S)-1-Pyrroline-5-carboxylate + H2O (R03314). Non-enzymatic.
4) (S)-1-Pyrroline-5-carboxylate => L-Proline. L-Proline + NADP+ <=> (S)-1-Pyrroline-5-carboxylate + NADPH + H+ (R01251, EC 1.5.1.2). Catalysed by pyrroline-5-carboxylate reductase: Msip34_0621.

Pentose phosphate pathway, archaea, fructose-6P => ribose-5P (module M00580, complete in this genome):
1) D-Fructose 6-phosphate <=> D-arabino-Hex-3-ulose 6-phosphate. D-arabino-Hex-3-ulose 6-phosphate <=> D-Fructose 6-phosphate (R05339, EC 5.3.1.27). Catalysed by 6-phospho-3-hexuloisomerase: Msip34_1497.
2) D-arabino-Hex-3-ulose 6-phosphate <=> D-Ribulose 5-phosphate. D-Ribulose 5-phosphate + Formaldehyde <=> D-arabino-Hex-3-ulose 6-phosphate (R05338, EC 4.1.2.43). Catalysed by 3-hexulose-6-phosphate synthase: Msip34_0268.
3) D-Ribulose 5-phosphate <=> D-Ribose 5-phosphate. Reaction R01056 (Msip34_0164, Msip34_1138), as in step 5 of module M00007.

Arginine biosynthesis, ornithine => arginine (module M00844, complete in this genome):
1) Carbamoyl phosphate + L-Ornithine => L-Citrulline. Carbamoyl phosphate + L-Ornithine <=> Orthophosphate + L-Citrulline (R01398, EC 2.1.3.3). Catalysed by ornithine carbamoyltransferase: Msip34_1560.
2) L-Citrulline + L-Aspartate => N-(L-Arginino)succinate. ATP + L-Citrulline + L-Aspartate <=> AMP + Diphosphate + N-(L-Arginino)succinate (R01954, EC 6.3.4.5). Catalysed by argininosuccinate synthase: Msip34_1558.
3) N-(L-Arginino)succinate => L-Arginine + Fumarate. N-(L-Arginino)succinate <=> Fumarate + L-Arginine (R01086, EC 4.3.2.1). Catalysed by argininosuccinate lyase: Msip34_0037.

Cysteine biosynthesis, serine => cysteine (module M00021, complete in this genome):
1) L-Serine => O-Acetyl-L-serine. L-Serine + Acetyl-CoA <=> O-Acetyl-L-serine + CoA (R00586, EC 2.3.1.30). Catalysed by serine O-acetyltransferase: Msip34_1845, Msip34_2155.
2) O-Acetyl-L-serine + Hydrogen sulfide => L-Cysteine. O-Acetyl-L-serine + Hydrogen sulfide <=> L-Cysteine + Acetate (R00897, EC 2.5.1.47). Catalysed by cysteine synthase: Msip34_0648.

Methionine biosynthesis, aspartate => homoserine => methionine (module M00017, partly present):
1) L-Aspartate => 4-Phospho-L-aspartate. Reaction R00480 (Msip34_2194), as in step 1 of module M00016.
2) 4-Phospho-L-aspartate => L-Aspartate 4-semialdehyde. Reaction R02291 (Msip34_1550), as in step 2 of module M00016.
3) L-Aspartate 4-semialdehyde => L-Homoserine. Reaction R01773 (Msip34_0875), as in step 3 of module M00018. Alternatively: Reaction R01775 (Msip34_0875), as in step 3 of module M00018.
4) L-Homoserine => O-Succinyl-L-homoserine. Succinyl-CoA + L-Homoserine <=> CoA + O-Succinyl-L-homoserine (R01777, EC 2.3.1.46). Catalysed by homoserine O-acetyltransferase/O-succinyltransferase: Msip34_2523.
5) O-Succinyl-L-homoserine => L-Cystathionine. Reaction R03260. No gene is listed for this step.
6) From the product of step 3: L-Homoserine => O-Phospho-L-homoserine. Reaction R01771 (Msip34_0391), as in step 4 of module M00018.
7) O-Phospho-L-homoserine => L-Cystathionine. Reaction R13363. No gene is listed for this step.
8) L-Cystathionine => L-Homocysteine. L-Cystathionine + H2O <=> L-Homocysteine + Ammonia + Pyruvate (R01286, EC 4.4.1.13). Catalysed by cysteine-S-conjugate beta-lyase: Msip34_1430.
9) L-Homocysteine => L-Methionine. 5-Methyltetrahydrofolate + L-Homocysteine <=> Tetrahydrofolate + L-Methionine (R00946, EC 2.1.1.13). Catalysed by 5-methyltetrahydrofolate--homocysteine methyltransferase: Msip34_2584. Alternatively: 5-Methyltetrahydropteroyltri-L-glutamate + L-Homocysteine <=> Tetrahydropteroyltri-L-glutamate + L-Methionine (R04405, EC 2.1.1.14). Catalysed by 5-methyltetrahydropteroyltriglutamate--homocysteine methyltransferase: Msip34_1085.

Phenylalanine biosynthesis, chorismate => phenylpyruvate => phenylalanine (module M00024, partly present):
1) Chorismate <=> Prephenate (R01715, EC 5.4.99.5). Catalysed by chorismate mutase: Msip34_2019; chorismate mutase / prephenate dehydratase: Msip34_1533.
2) Prephenate => Phenylpyruvate. Prephenate <=> Phenylpyruvate + H2O + CO2 (R01373, EC 4.2.1.51). Catalysed by chorismate mutase / prephenate dehydratase: Msip34_1533.
3) Phenylpyruvate => L-Phenylalanine. L-Phenylalanine + 2-Oxoglutarate <=> Phenylpyruvate + L-Glutamate (R00694, EC 2.6.1.1, 2.6.1.9). Catalysed by aspartate aminotransferase: Msip34_1261; histidinol-phosphate aminotransferase: Msip34_0267, Msip34_1531.

Tyrosine biosynthesis, chorismate => HPP => tyrosine (module M00025, partly present):
1) Chorismate => Prephenate. Reaction R01715 (Msip34_2019, Msip34_1533), as in step 1 of module M00024.
2) Prephenate => 3-(4-Hydroxyphenyl)pyruvate. Prephenate + NAD+ <=> 3-(4-Hydroxyphenyl)pyruvate + CO2 + NADH + H+ (R01728, EC 1.3.1.12). Catalysed by prephenate dehydrogenase: Msip34_1108.
3) 3-(4-Hydroxyphenyl)pyruvate => L-Tyrosine. L-Tyrosine + 2-Oxoglutarate <=> 3-(4-Hydroxyphenyl)pyruvate + L-Glutamate (R00734, EC 2.6.1.1, 2.6.1.9). Catalysed by aspartate aminotransferase: Msip34_1261; histidinol-phosphate aminotransferase: Msip34_0267, Msip34_1531.

Isoleucine biosynthesis, pyruvate => 2-oxobutanoate (module M00535, partly present):
1) Pyruvate => (R)-2-Methylmalate. Reaction R07399. No gene is listed for this step.
2) (R)-2-Methylmalate => 2-Methylmaleate. (R)-2-Methylmalate <=> 2-Methylmaleate + H2O (R03896, EC 4.2.1.35). Catalysed by 3-isopropylmalate/(R)-2-methylmalate dehydratase large subunit: Msip34_1554; 3-isopropylmalate/(R)-2-methylmalate dehydratase small subunit: Msip34_1552.
3) 2-Methylmaleate => D-erythro-3-Methylmalate. 2-Methylmaleate + H2O <=> D-erythro-3-Methylmalate (R03898, EC 4.2.1.35). Catalysed by 3-isopropylmalate/(R)-2-methylmalate dehydratase large subunit: Msip34_1554; 3-isopropylmalate/(R)-2-methylmalate dehydratase small subunit: Msip34_1552.
4) D-erythro-3-Methylmalate => 2-Oxobutanoate. 2-Oxobutanoate + CO2 + NADH + H+ <=> D-erythro-3-Methylmalate + NAD+ (R00994, EC 1.1.1.85). Catalysed by 3-isopropylmalate dehydrogenase: Msip34_1551.

Serine biosynthesis, glycerate-3P => serine (module M00020, partly present):
1) 3-Phospho-D-glycerate <=> 3-Phosphonooxypyruvate. Reaction R01513. No gene is listed for this step.
2) 3-Phosphonooxypyruvate <=> O-Phospho-L-serine. O-Phospho-L-serine + 2-Oxoglutarate <=> 3-Phosphonooxypyruvate + L-Glutamate (R04173, EC 2.6.1.52). Catalysed by phosphoserine aminotransferase: Msip34_1534.
3) O-Phospho-L-serine => L-Serine. O-Phospho-L-serine + H2O <=> L-Serine + Orthophosphate (R00582, EC 3.1.3.3). Catalysed by phosphoserine phosphatase: Msip34_0904.

Further reactions:
- L-Threonine => 2-Oxobutanoate. L-Threonine <=> 2-Oxobutanoate + Ammonia (R00996, EC 4.3.1.19). Catalysed by threonine dehydratase: Msip34_0163.
- L-Methionine => S-Adenosyl-L-methionine. Orthophosphate + Diphosphate + S-Adenosyl-L-methionine <=> ATP + L-Methionine + H2O (R00177, EC 2.5.1.6). Catalysed by S-adenosylmethionine synthetase: Msip34_0176.
- D-Fructose 1,6-bisphosphate <=> D-Glyceraldehyde 3-phosphate. D-Fructose 1,6-bisphosphate <=> Glycerone phosphate + D-Glyceraldehyde 3-phosphate (R01068, EC 4.1.2.13). Catalysed by fructose-bisphosphate aldolase, class II: Msip34_0487.
- L-Arogenate => L-Phenylalanine. L-Arogenate <=> L-Phenylalanine + H2O + CO2 (R00691, EC 4.2.1.51). Catalysed by chorismate mutase / prephenate dehydratase: Msip34_1533.
- D-Ribose 5-phosphate => 5-Phospho-alpha-D-ribose 1-diphosphate. ATP + D-Ribose 5-phosphate <=> AMP + 5-Phospho-alpha-D-ribose 1-diphosphate (R01049, EC 2.7.6.1). Catalysed by ribose-phosphate pyrophosphokinase: Msip34_2011.
- Pyruvate => Oxaloacetate. ATP + Pyruvate + HCO3- <=> ADP + Orthophosphate + Oxaloacetate (R00344, EC 6.4.1.1). Catalysed by pyruvate carboxylase subunit A: Msip34_1392; pyruvate carboxylase subunit B: Msip34_1393.
- 3-Methyl-2-oxobutanoic acid => alpha-Isopropylmalate. alpha-Isopropylmalate + CoA <=> Acetyl-CoA + 3-Methyl-2-oxobutanoic acid + H2O (R01213, EC 2.3.3.13). Catalysed by 2-isopropylmalate synthase: Msip34_1914, Msip34_2229.
- alpha-Isopropylmalate => (2R,3S)-3-Isopropylmalate. (2R,3S)-3-Isopropylmalate <=> alpha-Isopropylmalate (R10170, EC 4.2.1.33). Catalysed by 3-isopropylmalate/(R)-2-methylmalate dehydratase large subunit: Msip34_1554; 3-isopropylmalate/(R)-2-methylmalate dehydratase small subunit: Msip34_1552.
- (2R,3S)-3-Isopropylmalate => 4-Methyl-2-oxopentanoate. (2R,3S)-3-Isopropylmalate + NAD+ <=> 4-Methyl-2-oxopentanoate + CO2 + NADH + H+ (R10052, EC 1.1.1.85). Catalysed by 3-isopropylmalate dehydrogenase: Msip34_1551.
- L-Aspartate <=> Oxaloacetate. L-Aspartate + 2-Oxoglutarate <=> Oxaloacetate + L-Glutamate (R00355, EC 2.6.1.1). Catalysed by aspartate aminotransferase: Msip34_1261.
- L-Glutamate => L-Glutamine. ATP + L-Glutamate + Ammonia <=> ADP + Orthophosphate + L-Glutamine (R00253, EC 6.3.1.2). Catalysed by glutamine synthetase: Msip34_0949, Msip34_2424, Msip34_2492.
- L-Glutamine => L-Glutamate. 2 L-Glutamate + NADP+ <=> L-Glutamine + 2-Oxoglutarate + NADPH + H+ (R00114, EC 1.4.1.13). Catalysed by glutamate synthase (NADPH) large chain: Msip34_2803; glutamate synthase (NADPH) small chain: Msip34_2804.
- Glycine <=> L-Serine. 5,10-Methylenetetrahydrofolate + Glycine + H2O <=> Tetrahydrofolate + L-Serine (R00945, EC 2.1.2.1). Catalysed by glycine hydroxymethyltransferase: Msip34_0832.
- L-Serine => Pyruvate. L-Serine <=> Pyruvate + Ammonia (R00220, EC 4.3.1.19). Catalysed by threonine dehydratase: Msip34_0163.
- 2-Oxoglutarate <=> L-Glutamate. L-Alanine + 2-Oxoglutarate <=> Pyruvate + L-Glutamate (R00258, EC 2.6.1.2). Catalysed by alanine-synthesizing transaminase: Msip34_0874.
- (S)-1-Pyrroline-5-carboxylate => L-Proline. L-Proline + NAD+ <=> (S)-1-Pyrroline-5-carboxylate + NADH + H+ (R01248, EC 1.5.1.2). Catalysed by pyrroline-5-carboxylate reductase: Msip34_0621.
- O-Phospho-L-serine => L-Cysteine. O-Phospho-L-serine + Hydrogen sulfide <=> L-Cysteine + Orthophosphate (R07274, EC 2.5.1.47). Catalysed by cysteine synthase: Msip34_0648.
- O-Acetyl-L-serine => S-Sulfo-L-cysteine. O-Acetyl-L-serine + Thiosulfate <=> S-Sulfo-L-cysteine + Acetate (R03132, EC 2.5.1.144). Catalysed by S-sulfo-L-cysteine synthase (O-acetyl-L-serine-dependent): Msip34_0938.
- L-Histidinol => L-Histidine. L-Histidinol + 2 NAD+ + H2O <=> L-Histidine + 2 NADH + 2 H+ (R01158, EC 1.1.1.23). Catalysed by histidinol dehydrogenase: Msip34_0266.
- L-Leucine <=> 4-Methyl-2-oxopentanoate. L-Leucine + 2-Oxoglutarate <=> 4-Methyl-2-oxopentanoate + L-Glutamate (R01090, EC 2.6.1.42). Catalysed by branched-chain amino acid aminotransferase: Msip34_2144.

Modules complete in this genome:
- Valine/isoleucine biosynthesis, pyruvate => valine / 2-oxobutanoate => isoleucine (M00019)
- Cysteine biosynthesis, serine => cysteine (M00021)
- Shikimate pathway, phosphoenolpyruvate + erythrose-4P => chorismate (M00022)
- Tryptophan biosynthesis, chorismate => tryptophan (M00023)
- Histidine biosynthesis, PRPP => histidine (M00026)
- Ornithine biosynthesis, glutamate => ornithine (M00028)
- Citrate cycle, first carbon oxidation, oxaloacetate => 2-oxoglutarate (M00010)
- Glycolysis, core module involving three-carbon compounds (M00002)
- PRPP biosynthesis, ribose-5P => PRPP (M00005)
- Pentose phosphate pathway, non-oxidative phase, fructose-6P => ribose-5P (M00007)
- Proline biosynthesis, glutamate => proline (M00015)
- Lysine biosynthesis, succinyl-DAP pathway, aspartate => lysine (M00016)
- Threonine biosynthesis, aspartate => homoserine => threonine (M00018)
- Isoleucine biosynthesis, threonine => 2-oxobutanoate => isoleucine (M00570)
- Pentose phosphate pathway, archaea, fructose-6P => ribose-5P (M00580)
- Leucine biosynthesis, 2-oxoisovalerate => 2-oxoisocaproate (M00432)
- Arginine biosynthesis, ornithine => arginine (M00844)
